Reactions with no subsystem in Homo sapiens (part 27 of 112)
Subsystem of Male whole body metabolic reconstruction, Harvey. (Digital-Metabolic-Twin-Centre/gpuGEM), a genome-scale metabolic model of Homo sapiens. It holds 29188 reactions and 1280 genes.

- 6 Kidney_h2o + Kidney_7thf => 6 Kidney_glu_L + Kidney_thf in the cytosol. Kidney_r1383, encoded by GGH.
- Kidney_akg + Kidney_asp_L <=> Kidney_glu_L + Kidney_oaa in the cytosol. Kidney_ASPTA, encoded by GOT2.
- Kidney_akg + Kidney_phe_L <=> Kidney_glu_L + Kidney_phpyr in the cytosol. Kidney_PHETA1, encoded by TAT or GOT2.
- Kidney_akg + Kidney_val_L <=> Kidney_glu_L + Kidney_3mob in the cytosol. Kidney_VALTA, encoded by BCAT2.
- Kidney_h + Kidney_nadh + Kidney_3mob <=> Kidney_nad + Kidney_2hiv in the cytosol. Kidney_2HIVc, encoded by (LDHB and LDHA) or LDHAL6A or LDHC or LDHA or LDHC or UEVLD or LDHB or LDHAL6B.
- Kidney_nad + Kidney_sbt_D => Kidney_h + Kidney_nadh + Kidney_fru in the cytosol. Kidney_SBTD_D2, encoded by SORD.
- Kidney_atp + Kidney_fru => Kidney_h + Kidney_adp + Kidney_f1p in the cytosol. Kidney_KHK, encoded by KHK or KHK.
- Kidney_o2 + Kidney_h + Kidney_25hvitd3 + Kidney_nadph => Kidney_h2o + Kidney_nadp + Kidney_1a25dhvitd3 in the cytosol. Kidney_25HVITD3c, encoded by CYP27B1.
- Kidney_h2o + Kidney_paf_hs => Kidney_h + Kidney_ac + Kidney_ak2lgchol_hs in the cytosol. Kidney_PAFH, encoded by (PAFAH2) or (PAFAH1B2 and PAFAH1B3) or (PAFAH1B2 and PAFAH1B3 and PAFAH1B1).
- Kidney_accoa + Kidney_ak2lgchol_hs => Kidney_coa + Kidney_paf_hs in the cytosol. Kidney_PAFS, no gene assigned.
- 2 Kidney_h + Kidney_nadph + Kidney_mlthf => Kidney_nadp + Kidney_5mthf in the cytosol. Kidney_MTHFR3, encoded by MTHFR.
- Kidney_5mthf + Kidney_dhbpt => Kidney_h + Kidney_thbpt + Kidney_mlthf in the cytosol. Kidney_DHPR2, no gene assigned.
- 2 Kidney_h + Kidney_nadph + Kidney_1pyr5c => Kidney_nadp + Kidney_pro_L in the cytosol. Kidney_P5CR, encoded by PYCR1 or PYCR1.
- Kidney_nadp + Kidney_g6p <=> Kidney_h + Kidney_nadph + Kidney_6pgl in the cytosol. Kidney_G6PDH2r, encoded by H6PD or G6PD.
- Kidney_h2o + Kidney_6pgl => Kidney_h + Kidney_6pgc in the cytosol. Kidney_PGL, encoded by H6PD.
- Kidney_nadp + Kidney_6pgc => Kidney_nadph + Kidney_co2 + Kidney_ru5p_D in the cytosol. Kidney_GND, encoded by PGD.
- 3 Kidney_h + 2 Kidney_nadph + Kidney_hdca + Kidney_malcoa => Kidney_h2o + 2 Kidney_nadp + Kidney_co2 + Kidney_coa + Kidney_ocdca in the cytosol. Kidney_FAS180, encoded by (FASN) or (FASN and ELOVL6) and (ELOVL5) and (ELOVL2).
- Kidney_h2o + Kidney_pan4p => Kidney_pi + Kidney_ptth in the cytosol. Kidney_PAN4PP, no gene assigned.
- Kidney_pi + Kidney_xtsn <=> Kidney_xan + Kidney_r1p in the cytosol. Kidney_PUNP7, encoded by PNP.
- Kidney_h + Kidney_nac + Kidney_r1p => Kidney_pi + Kidney_nicrns in the cytosol. Kidney_NP1, encoded by PNP.
- Kidney_atp + Kidney_nicrns => Kidney_h + Kidney_adp + Kidney_nicrnt in the cytosol. Kidney_NICRNS, no gene assigned.
- Kidney_o2 + 2 Kidney_h + Kidney_cpppg3 => 2 Kidney_h2o + 2 Kidney_co2 + Kidney_pppg9 in the cytosol. Kidney_CPPPGO, encoded by CPOX.
- Kidney_h2o + Kidney_pchol_hs => Kidney_h + Kidney_pa_hs + Kidney_chol in the cytosol. Kidney_PCHOLP_hs, encoded by PLD2 or PLD1.
- Kidney_h + Kidney_nadh + Kidney_dhbpt => Kidney_nad + Kidney_thbpt in the cytosol. Kidney_DHPR, no gene assigned.
- Kidney_h2o + 2 Kidney_nad + Kidney_udpg => 3 Kidney_h + 2 Kidney_nadh + Kidney_udpglcur in the cytosol. Kidney_UDPGD, encoded by UGDH.
- Kidney_h + Kidney_atp + Kidney_fmn => Kidney_ppi + Kidney_fad in the cytosol. Kidney_FMNAT, encoded by FLAD1 or FLAD1.
- Kidney_fad + Kidney_pro_L => Kidney_h + Kidney_fadh2 + Kidney_1pyr5c in the cytosol. Kidney_PROD2, encoded by PRODH.
- Kidney_o2 + Kidney_arachd + Kidney_fadh2 => Kidney_h2o + Kidney_fad + Kidney_C14768 in the cytosol. Kidney_RE3286C, no gene assigned.
- Kidney_h2o + Kidney_camp => Kidney_h + Kidney_amp in the cytosol. Kidney_PDE1, encoded by PDE3A or PDE4B or PDE8A or PDE1B or PDE7A or PDE4C or PDE7A or PDE1C or PDE4D or PDE1A or PDE3B or PDE8A or PDE10A or PDE8A or PDE3B or PDE4A or PDE2A or PDE1A or PDE8A or PDE8A or PDE7B or PDE11A or PDE8B.
- Kidney_h + Kidney_atp + Kidney_nicrnt => Kidney_ppi + Kidney_dnad in the cytosol. Kidney_NNATr, encoded by NMNAT3 or NMNAT2 or NMNAT2 or NMNAT1.
- Kidney_h2o + Kidney_atp + Kidney_gln_L + Kidney_dnad => Kidney_h + Kidney_nad + Kidney_glu_L + Kidney_amp + Kidney_ppi in the cytosol. Kidney_NADS2, encoded by NADSYN1.
- 2 Kidney_h + Kidney_prpp + Kidney_quln => Kidney_co2 + Kidney_ppi + Kidney_nicrnt in the cytosol. Kidney_NNDPR, encoded by QPRT.
- Kidney_h + Kidney_orot5p => Kidney_co2 + Kidney_ump in the cytosol. Kidney_OMPDC, encoded by UMPS.
- Kidney_h2o + Kidney_ump => Kidney_pi + Kidney_uri in the cytosol. Kidney_NTD2, encoded by NT5E.
- Kidney_pi + Kidney_rnam <=> Kidney_h + Kidney_ncam + Kidney_r1p in the cytosol. Kidney_PNP, encoded by PNP.
- Kidney_h + Kidney_4ppcys => Kidney_co2 + Kidney_pan4p in the cytosol. Kidney_PPCDC, encoded by PPCDC.
- Kidney_h + Kidney_atp + Kidney_pan4p => Kidney_ppi + Kidney_dpcoa in the cytosol. Kidney_PTPAT, no gene assigned.
- 2 Kidney_h + 2 Kidney_o2s => Kidney_o2 + Kidney_h2o2 in the cytosol. Kidney_SPODM, encoded by SOD3.
- Kidney_o2 + Kidney_34hpp => Kidney_co2 + Kidney_hgentis in the cytosol. Kidney_34HPPOR, encoded by HPD.
- Kidney_o2 + Kidney_hgentis => Kidney_h + Kidney_4mlacac in the cytosol. Kidney_HGNTOR, encoded by HGD.
- Kidney_4mlacac => Kidney_4fumacac in the cytosol. Kidney_MACACI, encoded by GSTZ1 or GSTZ1 or GSTZ1.
- 4 Kidney_h + Kidney_uppg3 => 4 Kidney_co2 + Kidney_cpppg3 in the cytosol. Kidney_UPPDC1, encoded by UROD.
- Kidney_cpppg3 => 6 Kidney_h + Kidney_C05770 in the cytosol. Kidney_RE3052C, no gene assigned.
- Kidney_h + Kidney_HC01434 => Kidney_akg + Kidney_co2 in the cytosol. Kidney_r0082, encoded by IDH1.
- Kidney_o2 + Kidney_akg + Kidney_4tmeabutn => Kidney_co2 + Kidney_crn + Kidney_succ in the cytosol. Kidney_BBHOX, encoded by BBOX1.
- Kidney_o2 + Kidney_akg + Kidney_tmlys => Kidney_co2 + Kidney_succ + Kidney_3htmelys in the cytosol. Kidney_TMLYSOX, encoded by TMLHE.
- Kidney_h + Kidney_3htmelys => Kidney_gly + Kidney_4tmeabut in the cytosol. Kidney_GHMT3, encoded by SHMT1 or SHMT1.
- Kidney_h2o + Kidney_nad + Kidney_4tmeabut => 2 Kidney_h + Kidney_nadh + Kidney_4tmeabutn in the cytosol. Kidney_TMABADH, encoded by ALDH9A1.
- Kidney_h + Kidney_atp + Kidney_ppa => Kidney_ppi + Kidney_HC01668 in the cytosol. Kidney_r0318, encoded by ACSS3 or ACSS2 or ACSS1.
- Kidney_nadp + Kidney_icit <=> Kidney_h + Kidney_nadph + Kidney_HC01434 in the cytosol. Kidney_r0422, encoded by IDH1 or IDH2.
- Kidney_h2o + Kidney_h + Kidney_csn => Kidney_nh4 + Kidney_ura in the cytosol. Kidney_CSND, no gene assigned.
- Kidney_nad + Kidney_mal_L <=> Kidney_h + Kidney_nadh + Kidney_oaa in the cytosol. Kidney_MDH, encoded by MDH2 or MDH1.
- Kidney_h + Kidney_oaa => Kidney_pyr + Kidney_co2 in the cytosol. Kidney_OAADC, no gene assigned.
- Kidney_h + Kidney_nadh + Kidney_3mop <=> Kidney_nad + Kidney_2h3mv in the cytosol. Kidney_2H3MVc, encoded by (LDHB and LDHA) or LDHAL6A or LDHC or LDHA or LDHC or UEVLD or LDHB or LDHAL6B.
- Kidney_nad + Kidney_56dura => Kidney_h + Kidney_nadh + Kidney_ura in the cytosol. Kidney_r0236, no gene assigned.
- Kidney_h + Kidney_nadh + Kidney_CE1447 <=> Kidney_nad + Kidney_HC02180 in the cytosol. Kidney_HMR_1317, no gene assigned.
- Kidney_h2o + 2 Kidney_nad + Kidney_whhdca => 2 Kidney_h + 2 Kidney_nadh + Kidney_hexdiac in the cytosol. Kidney_FAOXOHC16C16DCc, encoded by ADH5 and ALDH3A2.
- Kidney_h + Kidney_nadph + Kidney_prostgd2 <=> Kidney_nadp + Kidney_prostgf2 in the cytosol. Kidney_HMR_1329, encoded by AKR1C3.
- Kidney_h2o + Kidney_nadp => Kidney_pi + Kidney_nad in the cytosol. Kidney_HMR_4270, encoded by ACP3 or ACP5 or ACP4 or ACP1 or PXYLP1 or ACP6 or ACP7.
- Kidney_h2o + Kidney_nad + Kidney_imp => Kidney_h + Kidney_nadh + Kidney_xmp in the cytosol. Kidney_IMPD, encoded by IMPDH1 or IMPDH2 or IMPDH1.
- Kidney_h + Kidney_nadph + Kidney_M00979 => Kidney_nadp + Kidney_M01084 in the cytosol. Kidney_HMR_1769, encoded by AKR1D1.
- Kidney_h + Kidney_nadph + Kidney_M01084 => Kidney_nadp + Kidney_xol7ah3 in the cytosol. Kidney_HMR_1771, encoded by AKR1C4.
- Kidney_h + Kidney_nadph + Kidney_fald + Kidney_sarcs <=> Kidney_h2o + Kidney_nadp + Kidney_dmgly in the cytosol. Kidney_HMR_4700, encoded by PDPR or DMGDH.
- Kidney_h2o + Kidney_pgp_hs => Kidney_pi + Kidney_pglyc_hs in the cytosol. Kidney_PGPP_hs, encoded by PTPMT1.
- Kidney_cdpdag_hs + Kidney_pglyc_hs => Kidney_h + Kidney_cmp + Kidney_clpn_hs in the cytosol. Kidney_CLS_hs, encoded by CRLS1.
- Kidney_h + Kidney_nadph + Kidney_andrstandn => Kidney_nadp + Kidney_andrstrn in the cytosol. Kidney_HMR_2018, encoded by AKR1C2 or AKR1C1 or AKR1C3 or AKR1C4.
- Kidney_o2 + Kidney_h + Kidney_nadph + Kidney_stcoa => 2 Kidney_h2o + Kidney_nadp + Kidney_odecoa in the cytosol. Kidney_HMR_2294, encoded by SCD or SCD5 or FADS6.
- Kidney_h2o + Kidney_pail45p_hs => Kidney_pi + Kidney_pail4p_hs in the cytosol. Kidney_PI45P5P, encoded by SYNJ1 or INPP5E or OCRL or SYNJ2 or SYNJ1 or OCRL or INPP5B.
- Kidney_atp + Kidney_pail4p_hs => Kidney_h + Kidney_adp + Kidney_pail45p_hs in the cytosol. Kidney_PI4P5K, encoded by PIKFYVE or PIP4K2B or PIKFYVE or PIP4K2C or PIP5K1A or PIP5K1C or PIP5K1B or PIP4K2B or PIP4K2A or PIKFYVE.
- Kidney_o2 + Kidney_h + Kidney_nadph + Kidney_lnlccoa => 2 Kidney_h2o + Kidney_nadp + Kidney_lnlncgcoa in the cytosol. Kidney_HMR_2368, encoded by FADS2 or FADS1 or FADS3.
- Kidney_h2o + Kidney_pail45p_hs => Kidney_h + Kidney_dag_hs + Kidney_mi145p in the cytosol. Kidney_PI45PLC, encoded by PLCB1 or PLCG2 or PLCH2 or PLCD3 or PLCZ1 or PLCD4 or PLCB2 or PLCG1 or PLCE1 or PLCD1 or PLCB4 or PLCB3 or PLCG1 or PLCL1 or PLCB4 or PLCXD2 or PLCB1 or PLCH1.
- Kidney_Rtotal3coa + Kidney_dag_hs => Kidney_coa + Kidney_tag_hs in the cytosol. Kidney_DGAT, encoded by DGAT1 or DGAT2.
- 2 Kidney_o2 + Kidney_h + Kidney_nadph + Kidney_tmndnc => Kidney_h2o + Kidney_nadp + Kidney_CE7088 in the cytosol. Kidney_HMR_2581, encoded by PTGS2 or PTGS1 or TBCB.
- Kidney_CE7088 <=> Kidney_HC02213 in the cytosol. Kidney_RE3496C, no gene assigned.
- Kidney_h2o + Kidney_pail4p_hs => Kidney_h + Kidney_dag_hs + Kidney_mi14p in the cytosol. Kidney_PI4PLC, encoded by PLCB1 or PLCE1 or PLCH2 or PLCD3 or PLCZ1 or PLCH1 or PLCL1 or PLCB3 or PLCD1 or PLCXD2 or PLCB4 or PLCB1 or PLCG1 or PLCG1 or PLCG2 or PLCB2 or PLCB4 or PLCD4.
- Kidney_o2 + 2 Kidney_h + Kidney_tyr_L => Kidney_h2o + Kidney_34dhphe in the cytosol. Kidney_HMR_6729, encoded by TYR.
- Kidney_amet + Kidney_34dhphe => Kidney_h + Kidney_ahcys + Kidney_CE2176 in the cytosol. Kidney_RE2122C, no gene assigned.
- Kidney_h + Kidney_tyr_L => Kidney_co2 + Kidney_tym in the cytosol. Kidney_TYRCBOX, encoded by DDC.
- Kidney_h2o + Kidney_CE5853 <=> Kidney_h + Kidney_glcur + Kidney_CE1925 in the cytosol. Kidney_RE3381C, encoded by KL.
- Kidney_udpglcur + Kidney_CE1925 => Kidney_udp + Kidney_CE5853 in the cytosol. Kidney_RE2404C, encoded by UGT1A1.
- Kidney_nad + Kidney_meoh <=> Kidney_h + Kidney_nadh + Kidney_fald in the cytosol. Kidney_ALCD1, encoded by ADH1A or ADH7 or ADH6 or (ADH1B and ADH1A) or (ADH1B and ADH1C) or ADH5 or ADH4 or (ADH1C and ADH1A) or ADH1B or ADHFE1 or PTGR3 or ADH1C or PTGR3.
- Kidney_h2o + Kidney_pail4p_hs => Kidney_pi + Kidney_pail_hs in the cytosol. Kidney_PI4PP, no gene assigned.
- Kidney_atp + Kidney_pail_hs => Kidney_h + Kidney_adp + Kidney_pail4p_hs in the cytosol. Kidney_PIK4, encoded by PI4KB or PI4K2A or PI4KA.
- Kidney_h2o + Kidney_pail_hs => Kidney_h + Kidney_dag_hs + Kidney_mi1p_D in the cytosol. Kidney_PIPLC, encoded by PLCB1 or PLCG2 or PLCH1 or PLCD3 or PLCZ1 or PLCD4 or PLCH2 or PLCG1 or PLCE1 or PLCXD2 or PLCB4 or PLCB3 or PLCG1 or PLCL1 or PLCB4 or PLCB2 or PLCB1 or PLCD1.
- Kidney_h2o + Kidney_pchol_hs => Kidney_h + Kidney_Rtotal2 + Kidney_lpchol_hs in the cytosol. Kidney_PLA2_2, encoded by PLA2G6 or PLA2G2A or PLA2G6 or PLA2G3 or PLA2G4A or PLA2G12A or PLA2G5 or PLA2G2F or PLA2G4B or PLA2G4E.
- Kidney_h2o + Kidney_ptth => Kidney_pnto_R + Kidney_cysam in the cytosol. Kidney_PNTEH, encoded by (VNN1 and VNN2 and VNN3P) or (VNN1 and VNN2 and VNN3P) or (VNN1 and VNN2 and VNN3P) or (VNN1 and VNN3P and VNN2) or (VNN2 and VNN1 and VNN3P) or (VNN1 and VNN3P and VNN2).
- Kidney_o2 + Kidney_cysam => Kidney_h + Kidney_hyptaur in the cytosol. Kidney_r0539, encoded by ADO.
- Kidney_o2 + 2 Kidney_hyptaur => 2 Kidney_taur in the cytosol. Kidney_HYPTROX, no gene assigned.
- Kidney_atp + Kidney_pnto_R => Kidney_h + Kidney_adp + Kidney_4ppan in the cytosol. Kidney_PNTK, encoded by PANK3 or PANK2 or PANK1 or PANK1 or PANK2 or PANK1 or PANK2 or PANK2 or PANK4.
- Kidney_atp + Kidney_cys_L + Kidney_4ppan => Kidney_h + Kidney_amp + Kidney_ppi + Kidney_4ppcys in the cytosol. Kidney_PPNCL3, encoded by PPCS.
- Kidney_cys_L + Kidney_ctp + Kidney_4ppan => Kidney_h + Kidney_ppi + Kidney_cmp + Kidney_4ppcys in the cytosol. Kidney_r0671, encoded by PPCS.
- Kidney_h2o + Kidney_pppi => Kidney_h + Kidney_pi + Kidney_ppi in the cytosol. Kidney_PPA2, no gene assigned.
- Kidney_h2o + Kidney_pa_hs => Kidney_pi + Kidney_dag_hs in the cytosol. Kidney_PPAP, encoded by PLPP2 or PLPP1 or PLPP3 or PLPP1.
- Kidney_h2o + Kidney_o2 + Kidney_pydx => Kidney_h2o2 + Kidney_4pyrdx in the cytosol. Kidney_PYDXDH, encoded by AOX1.
- Kidney_h2o + Kidney_pydx5p => Kidney_pi + Kidney_pydx in the cytosol. Kidney_PYDXPP, encoded by PDXP.
- Kidney_h2o + Kidney_retfa => Kidney_h + Kidney_Rtotal2 + Kidney_retinol in the cytosol. Kidney_RETH, encoded by PNPLA4.
- Kidney_pchol_hs + Kidney_retinol => Kidney_lpchol_hs + Kidney_retfa in the cytosol. Kidney_LRAT, encoded by LRAT.
- Kidney_h2o + Kidney_thmtp => Kidney_h + Kidney_pi + Kidney_thmpp in the cytosol. Kidney_THMTP, encoded by THTPA.
- Kidney_atp + Kidney_thmpp => Kidney_adp + Kidney_thmtp in the cytosol. Kidney_TMDPPK, no gene assigned.
- Kidney_h2o + Kidney_tre => 2 Kidney_glc_D in the cytosol. Kidney_TREH, encoded by PGGHG or TREH.
- Kidney_itp + Kidney_glc_D => Kidney_h + Kidney_idp + Kidney_g6p in the cytosol. Kidney_r0354, encoded by GCK or HK1 or HK2 or HK3.
- Kidney_g6p => Kidney_mi3p_D in the cytosol. Kidney_HMR_6572, encoded by ISYNA1.
- Kidney_atp + Kidney_glc_D => Kidney_h + Kidney_adp + Kidney_g6p in the cytosol. Kidney_HEX1, encoded by GCK or HK2 or HK1 or GCK or HKDC1 or HK1 or GCK or HK1 or HK1 or HK3 or HK1.
- Kidney_h2o + Kidney_udpg => 2 Kidney_h + Kidney_g1p + Kidney_ump in the cytosol. Kidney_UDPGP, encoded by ENPP1 or ENPP3 or ENPP2.
- Kidney_g1p + Kidney_13dpg => Kidney_3pg + Kidney_M01966 in the cytosol. Kidney_HMR_8585, encoded by PGM2L1.
- Kidney_2pg <=> Kidney_3pg in the cytosol. Kidney_PGM, encoded by BPGM or PGAM1 or PGAM2 or PGAM2 or BPGM.
- Kidney_udpg + Kidney_gal1p <=> Kidney_udpgal + Kidney_g1p in the cytosol. Kidney_UGLT, encoded by GALT or GALT or GALT.
- Kidney_udpg <=> Kidney_udpgal in the cytosol. Kidney_UDPG4E, encoded by GALE or GALE.
- Kidney_udpgal + Kidney_gd2_hs => Kidney_h + Kidney_udp + Kidney_gd1b_hs in the cytosol. Kidney_HMR_0843, encoded by B3GALT4 or B3GALT4.
- Kidney_cmpacna + Kidney_gd1b_hs => Kidney_h + Kidney_cmp + Kidney_gt1b_hs in the cytosol. Kidney_HMR_0844, encoded by ST3GAL1 or ST3GAL4 or ST3GAL2.
- Kidney_h2o + Kidney_gt1b_hs => Kidney_acnam + Kidney_gd1b_hs in the cytosol. Kidney_NEU23, encoded by NEU2.
- Kidney_cmpacna + Kidney_gt1b_hs => Kidney_h + Kidney_cmp + Kidney_gq1balpha_hs in the cytosol. Kidney_HMR_0848, encoded by ST6GALNAC6.
- Kidney_udpgal + Kidney_acglcgalgluside_hs => Kidney_h + Kidney_udp + Kidney_galacglcgalgluside_hs in the cytosol. Kidney_HMR_0860, encoded by B3GALT2 or B3GALT1 or B3GALT5.
- Kidney_h2o + Kidney_gtp => Kidney_h + Kidney_ppi + Kidney_gmp in the cytosol. Kidney_r0119, encoded by ITPA.
- Kidney_h2o + Kidney_ethamp => Kidney_nh4 + Kidney_pi + Kidney_acald in the cytosol. Kidney_r0186, encoded by ETNPPL.
- Kidney_h2o + Kidney_datp + Kidney_trdox => Kidney_atp + Kidney_trdrd in the cytosol. Kidney_r0470, encoded by RRM2B and RRM1 and RRM2.
- Kidney_atp => Kidney_ppi + Kidney_camp in the cytosol. Kidney_ADNCYC, encoded by ADCY6 or ADCY10 or ADCY3 or ADCY6 or ADCY8 or ADCY2 or ADCY7 or ADCY1 or ADCY4 or ADCY9 or ADCY5.
- Kidney_atp + Kidney_gam => Kidney_h + Kidney_adp + Kidney_gam6p in the cytosol. Kidney_HEX10, encoded by GCK or HK2 or HK1 or GCK or HKDC1 or HK1 or GCK or HK1 or HK1 or HK3 or HK1.
- Kidney_atp + Kidney_man => Kidney_h + Kidney_adp + Kidney_man6p in the cytosol. Kidney_HEX4, encoded by HK1 or GCK or HK1 or GCK or HK1 or HK2 or HK1 or HK1 or HK3 or HKDC1 or GCK.
- Kidney_man1p <=> Kidney_man6p in the cytosol. Kidney_PMANM, encoded by PMM1 or PGM2 or PMM2.
- Kidney_atp + Kidney_mi145p => Kidney_h + Kidney_adp + Kidney_mi1345p in the cytosol. Kidney_MI145PK, encoded by ITPKA or ITPKC or ITPKB.
- Kidney_atp + Kidney_gly + Kidney_pram => Kidney_h + Kidney_adp + Kidney_pi + Kidney_gar in the cytosol. Kidney_PRAGSr, encoded by GART or GART.
- Kidney_atp + Kidney_rnam => Kidney_h + Kidney_adp + Kidney_nmn in the cytosol. Kidney_RNMK, encoded by NMRK1.
- Kidney_h2o + Kidney_nmn => Kidney_pi + Kidney_rnam in the cytosol. Kidney_NTD5_a, no gene assigned.
- Kidney_atp + Kidney_sphgn => Kidney_h + Kidney_adp + Kidney_sph1p in the cytosol. Kidney_SLCBK1, encoded by SPHK2 or SPHK1.
- Kidney_atp + Kidney_sphings => Kidney_h + Kidney_adp + Kidney_sphs1p in the cytosol. Kidney_SPHK21c, encoded by SPHK2 or SPHK1.
- Kidney_sphs1p => Kidney_ethamp + Kidney_HC02228 in the cytosol. Kidney_r0786, encoded by SGPL1.
- Kidney_atp + Kidney_uri => Kidney_h + Kidney_adp + Kidney_ump in the cytosol. Kidney_URIK1, encoded by UCK2 or UCK1 or UCKL1.
- Kidney_atp + Kidney_xylu_D => Kidney_h + Kidney_adp + Kidney_xu5p_D in the cytosol. Kidney_XYLK, encoded by XYLB.
- 2 Kidney_ru5p_D <=> 2 Kidney_xu5p_D in the cytosol. Kidney_RPEc, encoded by RPE or RPE.
- Kidney_ru5p_D <=> Kidney_xu5p_D in the cytosol. Kidney_RPE, encoded by RPE or RPE.
- Kidney_atp + Kidney_dgsn => Kidney_h + Kidney_adp + Kidney_dgmp in the cytosol. Kidney_r0456, encoded by DGUOK.
- Kidney_h2o + Kidney_dgmp => Kidney_pi + Kidney_dgsn in the cytosol. Kidney_NTD8, encoded by NT5C2 or NT5C or NT5C1B or NT5C1B or NT5C1A or NT5C3A or NT5E.
- Kidney_atp + Kidney_fpram => 2 Kidney_h + Kidney_adp + Kidney_pi + Kidney_air in the cytosol. Kidney_r0666, encoded by GART.
- Kidney_atp + Kidney_glcn => Kidney_h + Kidney_adp + Kidney_6pgc in the cytosol. Kidney_RE0124C, no gene assigned.
- Kidney_h2o [cytosol] + Kidney_atp [cytosol] + 2 Kidney_na1 [extracellular space] + Kidney_ascb_L [extracellular space] => Kidney_h [cytosol] + Kidney_adp [cytosol] + Kidney_pi [cytosol] + 2 Kidney_na1 [cytosol] + Kidney_ascb_L [cytosol]. Kidney_ASCBSVCTtc, encoded by SLC23A1 or SLC23A2.
- Kidney_h2o [cytosol] + Kidney_atp [cytosol] + Kidney_na1 [cytosol] + Kidney_k [bcK] => Kidney_h [cytosol] + Kidney_adp [cytosol] + Kidney_pi [cytosol] + Kidney_k [cytosol] + Kidney_na1 [bcK]. Kidney_NaKt[bcK], encoded by (ATP1B1 and ATP1A3) or (ATP1A2 and ATP1B4) or (ATP1B3 and ATP1A1) or (ATP1B1 and ATP1A4) or (ATP1B2 and ATP1A3) or (ATP1B2 and ATP1A1) or (ATP1B2 and ATP1A2) or (ATP1B1 and ATP1A1) or (ATP1B4 and ATP1A1) or (ATP1A4 and ATP1B4) or (ATP1B1 and ATP1A2).
- Kidney_h2o [cytosol] + Kidney_atp [cytosol] + 2 Kidney_na1 [bcK] + Kidney_ascb_L [bcK] => Kidney_h [cytosol] + Kidney_adp [cytosol] + Kidney_pi [cytosol] + 2 Kidney_na1 [cytosol] + Kidney_ascb_L [cytosol]. Kidney_ASCBSVCTtc[bcK], encoded by SLC23A1 or SLC23A2.
- Kidney_h2o [cytosol] + Kidney_atp [cytosol] + 2 Kidney_na1 [bcK] + Kidney_gal [bcK] => Kidney_h [cytosol] + Kidney_adp [cytosol] + Kidney_pi [cytosol] + 2 Kidney_na1 [cytosol] + Kidney_gal [cytosol]. Kidney_GALSGLT1le[bcK], encoded by SLC5A1.
- Kidney_atp + Kidney_gal => Kidney_h + Kidney_adp + Kidney_gal1p in the cytosol. Kidney_GALK, encoded by GALK1 or GALK2 or GALK2.
- Kidney_h2o [cytosol] + Kidney_atp [cytosol] + 2 Kidney_na1 [bcK] + Kidney_glc_D [bcK] => Kidney_h [cytosol] + Kidney_adp [cytosol] + Kidney_pi [cytosol] + 2 Kidney_na1 [cytosol] + Kidney_glc_D [cytosol]. Kidney_GLCSGLT1le[bcK], encoded by SLC5A1.
- Kidney_h2o [cytosol] + Kidney_atp [cytosol] + 2 Kidney_na1 [extracellular space] + Kidney_gal [extracellular space] => Kidney_h [cytosol] + Kidney_adp [cytosol] + Kidney_pi [cytosol] + 2 Kidney_na1 [cytosol] + Kidney_gal [cytosol]. Kidney_GALSGLT1le, encoded by SLC5A1.
- Kidney_h2o [cytosol] + Kidney_atp [cytosol] + 2 Kidney_na1 [extracellular space] + Kidney_glc_D [extracellular space] => Kidney_h [cytosol] + Kidney_adp [cytosol] + Kidney_pi [cytosol] + 2 Kidney_na1 [cytosol] + Kidney_glc_D [cytosol]. Kidney_GLCSGLT1le, encoded by SLC5A1.
- Kidney_atp + Kidney_5dpmev => Kidney_adp + Kidney_pi + Kidney_co2 + Kidney_ipdp in the cytosol. Kidney_DPMVDc, encoded by MVD.
- Kidney_atp + Kidney_mev_R => Kidney_h + Kidney_adp + Kidney_5pmev in the cytosol. Kidney_MEVK1c, encoded by MVK.
- Kidney_atp + Kidney_5pmev => Kidney_adp + Kidney_5dpmev in the cytosol. Kidney_PMEVKc, encoded by PMVK.
- Kidney_h2o + 2 Kidney_atp + Kidney_hco3 + Kidney_gln_L => 2 Kidney_h + 2 Kidney_adp + Kidney_pi + Kidney_glu_L + Kidney_cbp in the cytosol. Kidney_CBPS, encoded by CPS1 or CPS1.
- Kidney_h2o + Kidney_atp + Kidney_gln_L + Kidney_utp => 2 Kidney_h + Kidney_adp + Kidney_pi + Kidney_glu_L + Kidney_ctp in the cytosol. Kidney_CTPS2, encoded by CTPS1 or CTPS2.
- Kidney_ctp + 0.1 Kidney_dolichol_L => Kidney_h + Kidney_cdp + 0.1 Kidney_dolp_L in the cytosol. Kidney_DOLK_L, no gene assigned.
- 0.1 Kidney_dolp_L + Kidney_udpg => Kidney_udp + 0.1 Kidney_dolglcp_L in the cytosol. Kidney_UDPDOLPT_L, encoded by ALG5.
- Kidney_h2o + Kidney_dctp + Kidney_trdox <=> Kidney_ctp + Kidney_trdrd in the cytosol. Kidney_r0474, encoded by RRM2B and RRM1 and RRM2.
- Kidney_h2o + Kidney_dutp + Kidney_trdox <=> Kidney_utp + Kidney_trdrd in the cytosol. Kidney_r0475, encoded by RRM2B and RRM1 and RRM2.
- Kidney_h2o + Kidney_atp => Kidney_h + Kidney_adp + Kidney_pi in the cytosol. Kidney_DM_atp_c_, no gene assigned.
- Kidney_atp + Kidney_dtmp => Kidney_adp + Kidney_dtdp in the cytosol. Kidney_DTMPK, encoded by DTYMK.
- Kidney_h2o + Kidney_atp + Kidney_gln_L + Kidney_xmp => 2 Kidney_h + Kidney_glu_L + Kidney_amp + Kidney_ppi + Kidney_gmp in the cytosol. Kidney_GMPS2, encoded by GMPS.
- Kidney_atp + Kidney_nad => Kidney_h + Kidney_adp + Kidney_nadp in the cytosol. Kidney_NADK, encoded by NADK.
- Kidney_atp + Kidney_ribflv => Kidney_h + Kidney_adp + Kidney_fmn in the cytosol. Kidney_RBFK, encoded by RFK.
- Kidney_atp + Kidney_thymd => Kidney_h + Kidney_adp + Kidney_dtmp in the cytosol. Kidney_TMDK1, encoded by TK2.
- Kidney_h2o + Kidney_dtmp => Kidney_pi + Kidney_thymd in the cytosol. Kidney_NTD5, encoded by NT5M.
- Kidney_atp + Kidney_thm => Kidney_h + Kidney_amp + Kidney_thmpp in the cytosol. Kidney_TMDPK, encoded by TPK1.
- Kidney_atp + Kidney_hco3 + Kidney_accoa => Kidney_h + Kidney_adp + Kidney_pi + Kidney_malcoa in the cytosol. Kidney_ACCOAC, encoded by ACACB.
- Kidney_atp + Kidney_rib_D => Kidney_h + Kidney_adp + Kidney_r5p in the cytosol. Kidney_RBK, encoded by RBKS.
- Kidney_r5p <=> Kidney_ru5p_D in the cytosol. Kidney_RPI, encoded by RPIA.
- Kidney_atp + Kidney_adn => Kidney_h + Kidney_adp + Kidney_amp in the cytosol. Kidney_ADNK1, no gene assigned.
- Kidney_atp + Kidney_glyc => Kidney_h + Kidney_adp + Kidney_glyc3p in the cytosol. Kidney_GLYK, encoded by GK or GK2 or GK or GK3.
- Kidney_cdpdag_hs + Kidney_glyc3p => Kidney_h + Kidney_cmp + Kidney_pgp_hs in the cytosol. Kidney_PGPPT, encoded by PGS1.
- Kidney_atp + Kidney_pydxn => Kidney_h + Kidney_adp + Kidney_pdx5p in the cytosol. Kidney_PYDXNK, encoded by PDXK.
- Kidney_o2 + Kidney_pdx5p => Kidney_h2o2 + Kidney_pydx5p in the cytosol. Kidney_PDX5PO, encoded by PNPO.
- Kidney_h2o + Kidney_o2 + Kidney_xan => Kidney_h2o2 + Kidney_urate in the cytosol. Kidney_r0504, encoded by XDH.
- Kidney_thbpt4acam <=> Kidney_h2o + Kidney_CE2705 in the cytosol. Kidney_RE0830C, no gene assigned.
- Kidney_h2o + Kidney_cholcoa => Kidney_h + Kidney_coa + Kidney_cholate in the cytosol. Kidney_RE1834C, encoded by ACOT6 or ACOT1 or BAAT or ACOT8.
- Kidney_cholate + Kidney_udpglcur => Kidney_udp + Kidney_ca24g in the cytosol. Kidney_CA24GSc, encoded by UGT2A1.
- Kidney_h2o + Kidney_leuleu <=> 2 Kidney_leu_L in the cytosol. Kidney_LEULEULAPc, encoded by LAP3.
- Kidney_h2o + Kidney_progly <=> Kidney_gly + Kidney_pro_L in the cytosol. Kidney_PROGLYPRO1c, encoded by PEPD.
- Kidney_ser_L + Kidney_thf <=> Kidney_h2o + Kidney_gly + Kidney_mlthf in the cytosol. Kidney_GHMT2r, encoded by SHMT2 or SHMT1.
- Kidney_h2o + Kidney_glypro <=> Kidney_gly + Kidney_pro_L in the cytosol. Kidney_GLYPROPRO1c, encoded by PEPD.
- Kidney_h2o + Kidney_pap => Kidney_pi + Kidney_amp in the cytosol. Kidney_BPNT, encoded by BPNT1.
- Kidney_h2o + Kidney_cyst_L => Kidney_nh4 + Kidney_2obut + Kidney_cys_L in the cytosol. Kidney_CYSTGL, encoded by SLC7A11 and SLC3A2.
- Kidney_cys_L + Kidney_dopaqn <=> Kidney_CE1261 in the cytosol. Kidney_RE1915C, no gene assigned.
- Kidney_h2o + Kidney_dutp => Kidney_h + Kidney_ppi + Kidney_dump in the cytosol. Kidney_DUTPDP, encoded by DUT or ITPA.
- Kidney_2pg <=> Kidney_h2o + Kidney_pep in the cytosol. Kidney_ENO, encoded by ENO1 or ENO3 or ENO3 or ENO2.
- Kidney_h2o + Kidney_gtp => Kidney_h + Kidney_for + Kidney_ahdt in the cytosol. Kidney_GTPCI, encoded by GCH1.
- Kidney_ahdt => Kidney_pppi + Kidney_6pthp in the cytosol. Kidney_PTHPS, encoded by PTS.
- Kidney_h2o + 4 Kidney_ppbng => 4 Kidney_nh4 + Kidney_hmbil in the cytosol. Kidney_HMBS, encoded by HMBS.
- Kidney_hmbil => Kidney_h2o + Kidney_uppg3 in the cytosol. Kidney_UPP3S, encoded by UROS.
- Kidney_h2o + Kidney_pser_L => Kidney_pi + Kidney_ser_L in the cytosol. Kidney_PSP_L, encoded by PSPHP1 or PSPH.
- Kidney_ser_L + Kidney_hcys_L => Kidney_h2o + Kidney_cyst_L in the cytosol. Kidney_CYSTS, encoded by SLC3A1 and SLC7A9.
- Kidney_h2o + Kidney_damp => Kidney_pi + Kidney_dad_2 in the cytosol. Kidney_NTD6, encoded by NT5C2 or NT5C or NT5C1B or NT5C1B or NT5C1A or NT5C3A or NT5E.
- Kidney_h2o + Kidney_xmp => Kidney_pi + Kidney_xtsn in the cytosol. Kidney_NTD10, encoded by NT5C2 or NT5C or NT5C1B or NT5C1B or NT5C1A or NT5C3A or NT5E.
- Kidney_h2o + Kidney_imp => Kidney_pi + Kidney_ins in the cytosol. Kidney_NTD11, encoded by NT5C2 or NT5C1B or NT5C1B or NT5C1A or NT5C3A or NT5E.
- Kidney_h2o + Kidney_adprib => 2 Kidney_h + Kidney_amp + Kidney_r5p in the cytosol. Kidney_ADPRDP, encoded by NUDT5.
- Kidney_h2o + Kidney_acgam6p => Kidney_gam6p + Kidney_ac in the cytosol. Kidney_AGDC, encoded by AMDHD2.
- Kidney_h2o + Kidney_gln_L + Kidney_prpp => Kidney_glu_L + Kidney_ppi + Kidney_pram in the cytosol. Kidney_GLUPRT, encoded by PPAT.
- Kidney_h2o + Kidney_malt => 2 Kidney_glc_D in the cytosol. Kidney_MALT, encoded by MGAM.
- Kidney_h2o + Kidney_nad => Kidney_h + Kidney_adprib + Kidney_ncam in the cytosol. Kidney_NADN, encoded by CD38.
- Kidney_amet + Kidney_ncam => Kidney_1mncam + Kidney_ahcys in the cytosol. Kidney_NNMT, encoded by NNMT.
- Kidney_h2o + Kidney_hxcoa => Kidney_h + Kidney_coa + Kidney_caproic in the cytosol. Kidney_CAPROICc, no gene assigned.
- Kidney_h2o + Kidney_CE4842 => Kidney_h + Kidney_coa + Kidney_eic21114tr in the cytosol. Kidney_EIC21114TRc, encoded by ACOT1 or ACOT7 or ACOT11 or ACOT13.
- Kidney_h2o + Kidney_arachdcoa => Kidney_h + Kidney_coa + Kidney_arachd in the cytosol. Kidney_HMR_0410, encoded by ACOT7 or ACOT2 or BAAT or ACOT4 or ACOT1 or ACOT6 or LOC344967.
- Kidney_o2 + Kidney_arachd => Kidney_5HPET in the cytosol. Kidney_ALOX5, encoded by ALOX5.
- Kidney_5HPET => Kidney_h2o + Kidney_leuktrA4 in the cytosol. Kidney_ALOX52, encoded by ALOX5.
- Kidney_h2o + Kidney_sphmyln_hs => Kidney_h + Kidney_crm_hs + Kidney_cholp in the cytosol. Kidney_HMR_0795, encoded by SMPD3 or SMPD2 or SMPD4 or SMPD1 or ENPP7.
- Kidney_pchol_hs + Kidney_crm_hs => Kidney_dag_hs + Kidney_sphmyln18114_hs in the cytosol. Kidney_SMS1, encoded by SGMS1 or SGMS2.
- Kidney_pchol_hs + Kidney_crm_hs => Kidney_dag_hs + Kidney_sphmyln18121_hs in the cytosol. Kidney_SMS10, encoded by SGMS1 or SGMS2.
- Kidney_pchol_hs + Kidney_crm_hs => Kidney_dag_hs + Kidney_sphmyln181221_hs in the cytosol. Kidney_SMS11, encoded by SGMS1 or SGMS2.
- Kidney_pchol_hs + Kidney_crm_hs => Kidney_dag_hs + Kidney_sphmyln18122_hs in the cytosol. Kidney_SMS12, encoded by SGMS1 or SGMS2.
- Kidney_pchol_hs + Kidney_crm_hs => Kidney_dag_hs + Kidney_sphmyln18123_hs in the cytosol. Kidney_SMS16, encoded by SGMS1 or SGMS2.
- Kidney_pchol_hs + Kidney_crm_hs => Kidney_dag_hs + Kidney_sphmyln180241_hs in the cytosol. Kidney_SMS13, encoded by SGMS1 or SGMS2.
- Kidney_pchol_hs + Kidney_crm_hs => Kidney_dag_hs + Kidney_sphmyln1824_hs in the cytosol. Kidney_SMS14, encoded by SGMS1 or SGMS2.
- Kidney_pchol_hs + Kidney_crm_hs => Kidney_dag_hs + Kidney_sphmyln1825_hs in the cytosol. Kidney_SMS15, encoded by SGMS1 or SGMS2.
- Kidney_pchol_hs + Kidney_crm_hs => Kidney_dag_hs + Kidney_sphmyln18115_hs in the cytosol. Kidney_SMS2, encoded by SGMS1 or SGMS2.
- Kidney_pchol_hs + Kidney_crm_hs => Kidney_dag_hs + Kidney_sphmyln181161_hs in the cytosol. Kidney_SMS3, encoded by SGMS1 or SGMS2.
- Kidney_pchol_hs + Kidney_crm_hs => Kidney_dag_hs + Kidney_sphmyln18116_hs in the cytosol. Kidney_SMS4, encoded by SGMS1 or SGMS2.
- Kidney_pchol_hs + Kidney_crm_hs => Kidney_dag_hs + Kidney_sphmyln18117_hs in the cytosol. Kidney_SMS5, encoded by SGMS1 or SGMS2.
- Kidney_pchol_hs + Kidney_crm_hs => Kidney_dag_hs + Kidney_sphmyln18118_hs in the cytosol. Kidney_SMS6, encoded by SGMS1 or SGMS2.
- Kidney_pchol_hs + Kidney_crm_hs => Kidney_dag_hs + Kidney_sphmyln181181_hs in the cytosol. Kidney_SMS7, encoded by SGMS1 or SGMS2.
- Kidney_pchol_hs + Kidney_crm_hs => Kidney_dag_hs + Kidney_sphmyln181201_hs in the cytosol. Kidney_SMS8, encoded by SGMS1 or SGMS2.
- Kidney_pchol_hs + Kidney_crm_hs => Kidney_dag_hs + Kidney_sphmyln18120_hs in the cytosol. Kidney_SMS9, encoded by SGMS1 or SGMS2.
- Kidney_crm_hs + Kidney_udpg => Kidney_h + Kidney_udp + Kidney_gluside_hs in the cytosol. Kidney_HMR_0761, encoded by UGCG.
- Kidney_h2o + Kidney_ga2_hs => Kidney_galgluside_hs + Kidney_acgal in the cytosol. Kidney_HMR_0821, encoded by HEXB or HEXD or HEXA.
- Kidney_galgluside_hs + Kidney_udpacgal => Kidney_h + Kidney_udp + Kidney_ga2_hs in the cytosol. Kidney_HMR_0815, encoded by B4GALNT1.
- Kidney_galgluside_hs + Kidney_uacgam => Kidney_h + Kidney_udp + Kidney_acglcgalgluside_hs in the cytosol. Kidney_HMR_0859, encoded by B3GNT5.
- Kidney_h2o + Kidney_HC02203 <=> Kidney_prostge2 in the cytosol. Kidney_HMR_1321, encoded by RPP14 or SCARF2.
- Kidney_h2o + Kidney_nad => 2 Kidney_h + Kidney_amp + Kidney_nmn in the cytosol. Kidney_HMR_4263, encoded by NUDT12.
- Kidney_h2o + Kidney_M00673 => Kidney_nh4 + Kidney_pac in the cytosol. Kidney_HMR_7756, encoded by FAAH2.
- Kidney_h2o + Kidney_g3pc => Kidney_h + Kidney_cholp + Kidney_glyc in the cytosol. Kidney_HMR_9805, encoded by ENPP6.
- Kidney_h2o + Kidney_o2 + Kidney_aact => Kidney_h2o2 + Kidney_nh4 + Kidney_mthgxl in the cytosol. Kidney_AACTOOR, encoded by AOC3.
- Kidney_h2o + Kidney_acorn => Kidney_ac + Kidney_orn in the cytosol. Kidney_ACODA, encoded by ACY1.
- Kidney_h2o + Kidney_formcoa => Kidney_h + Kidney_coa + Kidney_for in the cytosol. Kidney_FCOAH, no gene assigned.
- Kidney_C05957 <=> Kidney_h2o + Kidney_CE4877 in the cytosol. Kidney_RE2080C, no gene assigned.
- Kidney_h2o + Kidney_pmtcoa => Kidney_h + Kidney_coa + Kidney_hdca in the cytosol. Kidney_HDCAc, no gene assigned.
- Kidney_CE0955 <=> Kidney_h2o + Kidney_prostgi2 in the cytosol. Kidney_HMR_1318, no gene assigned.
- Kidney_leuktrA4 + Kidney_gthrd => Kidney_leuktrC4 in the cytosol. Kidney_HMR_1081, encoded by LTC4S.
- Kidney_uppg3 => 6 Kidney_h + Kidney_C05767 in the cytosol. Kidney_RE3637C, no gene assigned.
- Kidney_nad + Kidney_xoltri27 => Kidney_h + Kidney_nadh + Kidney_M00979 in the cytosol. Kidney_HMR_1766, encoded by HSD3B7.
- Kidney_o2 + Kidney_thbpt + Kidney_phe_L => Kidney_tyr_L + Kidney_thbpt4acam in the cytosol. Kidney_PHETHPTOX2, encoded by PAH.
- Kidney_o2 + Kidney_thbpt + Kidney_tyr_L => Kidney_34dhphe + Kidney_thbpt4acam in the cytosol. Kidney_TYR3MO2, encoded by TH or TH or TH.
- Kidney_o2 + Kidney_thbpt + Kidney_phe_L => Kidney_h2o + Kidney_dhbpt + Kidney_tyr_L in the cytosol. Kidney_r0399, encoded by PAH.
- Kidney_o2 + Kidney_thbpt + Kidney_trp_L => Kidney_h2o + Kidney_5htrp + Kidney_dhbpt in the cytosol. Kidney_r0403, encoded by TPH1 or TPH2.
- Kidney_o2 + Kidney_tmndnc => Kidney_CE6508 in the cytosol. Kidney_RE3485C, no gene assigned.
- 1.5 Kidney_o2 + Kidney_pppg9 => 3 Kidney_h2o + Kidney_ppp9 in the cytosol. Kidney_PPPGOc, no gene assigned.
- Kidney_o2 + Kidney_lnlc => Kidney_h + Kidney_C04717 in the cytosol. Kidney_HMR_2440, encoded by ALOX15 or ALOX15B.
- Kidney_o2 + Kidney_phe_L => Kidney_h2o + Kidney_co2 + Kidney_M00673 in the cytosol. Kidney_HMR_7628, encoded by PRDX6 or EPX or PXDN or PXDNL or LPO.
- Kidney_o2 + Kidney_caro => 2 Kidney_retinal in the cytosol. Kidney_BCDO, encoded by BCO1.
- Kidney_o2 + 2 Kidney_C04805 => 2 Kidney_CE7096 in the cytosol. Kidney_RE3475C, no gene assigned.
- Kidney_dopa + Kidney_udpglcur => Kidney_h + Kidney_udp + Kidney_dopa4glcur in the cytosol. Kidney_UDPG4DOPA, encoded by (CHPF and CHSY1) or CHSY3 or CSGALNACT2 or CSGALNACT1.
- Kidney_dopa + Kidney_udpglcur => Kidney_h + Kidney_udp + Kidney_dopa3glcur in the cytosol. Kidney_UDPG3DOPA, encoded by (CHPF and CHSY1) or CHSY3 or CSGALNACT2 or CSGALNACT1.
- Kidney_udpglcur + Kidney_C02528 => Kidney_udp + Kidney_cdca3g in the cytosol. Kidney_CDCA3GSc, encoded by UGT2B7 or UGT2A1 or UGT2A3.
- Kidney_udpglcur + Kidney_dchac => Kidney_udp + Kidney_dca3g in the cytosol. Kidney_DCA3GSc, encoded by UGT2B7 or UGT2A1.
- Kidney_udpglcur + Kidney_hyochol => Kidney_udp + Kidney_hca24g in the cytosol. Kidney_HCA24GSc, encoded by UGT2B7 or UGT2A1 or UGT2A3.
- Kidney_udpglcur + Kidney_hyochol => Kidney_udp + Kidney_hca6g in the cytosol. Kidney_HCA6GSc, encoded by UGT2B4 or UGT2B7.
- Kidney_udpglcur + Kidney_HC02191 => Kidney_udp + Kidney_lca24g in the cytosol. Kidney_LCA24GSc, encoded by UGT1A3 or UGT2B7 or UGT2A1 or UGT2A3.
- Kidney_udpglcur + Kidney_HC02191 => Kidney_udp + Kidney_lca3g in the cytosol. Kidney_LCA3GSc, encoded by UGT2B7 or UGT2A1 or UGT2A3.
- Kidney_5mthf + Kidney_hcys_L => Kidney_h + Kidney_met_L + Kidney_thf in the cytosol. Kidney_METS, encoded by MTR.
- Kidney_asp_L + Kidney_gtp + Kidney_imp => 2 Kidney_h + Kidney_pi + Kidney_gdp + Kidney_dcamp in the cytosol. Kidney_ADSS, encoded by ADSS2 or ADSS1 or ADSS1.
- Kidney_dcamp => Kidney_amp + Kidney_fum in the cytosol. Kidney_ADSL1, encoded by ADSL or ADSL.
- Kidney_hxan + Kidney_prpp => Kidney_ppi + Kidney_imp in the cytosol. Kidney_HXPRT, encoded by HPRT1.
- Kidney_sphgn + Kidney_Rtotalcoa => Kidney_h + Kidney_coa + Kidney_dhcrm_hs in the cytosol. Kidney_DSAT, no gene assigned.
- Kidney_cmusa => Kidney_h2o + Kidney_h + Kidney_quln in the cytosol. Kidney_QUILSYN, no gene assigned.
- Kidney_amet + Kidney_nrpphr => Kidney_h + Kidney_ahcys + Kidney_normete_L in the cytosol. Kidney_SALMCOM, encoded by COMT or COMTD1 or COMT.
- Kidney_amet + Kidney_CE1918 => Kidney_h + Kidney_ahcys + Kidney_CE6205 in the cytosol. Kidney_RE2562C, no gene assigned.
- Kidney_amet + Kidney_pe_hs => 2 Kidney_h + Kidney_ahcys + Kidney_M02686 in the cytosol. Kidney_HMR_0653, encoded by PEMT.
- Kidney_amet + Kidney_M02686 => Kidney_h + Kidney_ahcys + Kidney_M02758 in the cytosol. Kidney_HMR_0654, encoded by PEMT.
- Kidney_amet + Kidney_M02758 => Kidney_ahcys + Kidney_pchol_hs in the cytosol. Kidney_HMR_0657, encoded by PEMT.
- Kidney_acgam <=> Kidney_acmana in the cytosol. Kidney_ACGAM2E, encoded by RENBP.
- Kidney_gthrd + Kidney_23dh1i56dio <=> Kidney_4glu56dihdind in the cytosol. Kidney_DACGST, encoded by GSTM2.
- Kidney_udpacgal + Kidney_gm3_hs => Kidney_h + Kidney_udp + Kidney_gm2_hs in the cytosol. Kidney_HMR_0827, encoded by B4GALNT1.
- Kidney_cmpacna + Kidney_gm2_hs => Kidney_h + Kidney_cmp + Kidney_gd2_hs in the cytosol. Kidney_HMR_0851, encoded by ST8SIA1.
- Kidney_gthrd + Kidney_dopaqn <=> Kidney_CE5026 in the cytosol. Kidney_RE1916C, no gene assigned.
- Kidney_Rtotalcoa + Kidney_mag_hs => Kidney_coa + Kidney_dag_hs in the cytosol. Kidney_MOGAT, encoded by MOGAT1 or MOGAT2.
- Kidney_glucys => Kidney_cys_L + Kidney_5oxpro in the cytosol. Kidney_r0568, encoded by GGCT.
- Kidney_adn + Kidney_dgtp => Kidney_h + Kidney_amp + Kidney_dgdp in the cytosol. Kidney_ADNK4, no gene assigned.
- Kidney_uacgam <=> Kidney_udpacgal in the cytosol. Kidney_UAG4E, encoded by GALE or GALE.
- Kidney_hcys_L + Kidney_glyb => Kidney_dmgly + Kidney_met_L in the cytosol. Kidney_BHMT, encoded by BHMT2 or BHMT.
- Kidney_dctp + Kidney_ump <=> Kidney_dcdp + Kidney_udp in the nucleus. Kidney_UMPK6n, encoded by CMPK1.
- Kidney_dgtp + Kidney_dcmp <=> Kidney_dgdp + Kidney_dcdp in the nucleus. Kidney_CYTK11n, encoded by CMPK1.
- Kidney_dgtp + Kidney_ump <=> Kidney_dgdp + Kidney_udp in the nucleus. Kidney_UMPK7n, encoded by CMPK1.
- Kidney_utp + Kidney_trdrd <=> Kidney_h2o + Kidney_dutp + Kidney_trdox in the nucleus. Kidney_RE0456N, encoded by RRM2B.
- Kidney_h2o + Kidney_h + Kidney_cytd => Kidney_nh4 + Kidney_uri in the nucleus. Kidney_CYTDn, encoded by AICDA.
- Kidney_h2o + Kidney_h + Kidney_dcyt => Kidney_nh4 + Kidney_duri in the nucleus. Kidney_DCYTDn, encoded by AICDA.
- Kidney_35cgmp + Kidney_h2o => Kidney_h + Kidney_gmp in the nucleus. Kidney_PDE4n, encoded by PDE9A.
- Kidney_thbpt4acam <=> Kidney_h2o + Kidney_CE2705 in the nucleus. Kidney_RE0830N, encoded by PCBD1 or PCBD2.
- Kidney_CE5236 <=> Kidney_CE2705 in the nucleus. Kidney_RE2660N, encoded by PCBD1 or PCBD2.
- Kidney_h2o + Kidney_pail45p_hs <=> Kidney_pi + Kidney_pail5p_hs in the nucleus. Kidney_RE1447N, no gene assigned.
- Kidney_h2o + Kidney_pail5p_hs <=> Kidney_pail_hs + Kidney_pi in the nucleus. Kidney_RE1448N, no gene assigned.
- Kidney_h2o + Kidney_pail4p_hs <=> Kidney_pail_hs + Kidney_pi in the nucleus. Kidney_RE3272N, no gene assigned.